Fatty acid activation in Pseudomonas putida KT2440
Subsystem of 260223_iJN1463_updated_6 (AzizBenA/iJN1463_plastic_producer), a genome-scale metabolic model of Pseudomonas putida KT2440. It holds 7 reactions and 2 genes.
The model file names no subsystems; reactions are grouped by the subsystem or pathway that their identifiers have in BiGG, VMH, KEGG or MetaCyc, so a group may be only a fragment of its pathway.

1. Fatty acid  CoA ligase  hexadecanoate, EC 6.2.1.3
   ATP + CoA + Hexadecanoate (n-C16:0) → AMP + Palmitoyl-CoA (n-C16:0CoA) + Diphosphate  (cytosol)
   Genes: fadD-I or fadD-II

2. Fatty acid  CoA ligase  hexadecenoate
   ATP + CoA + Hexadecenoate (n-C16:1) → AMP + Hexadecenoyl-CoA (n-C16:1CoA) + Diphosphate  (cytosol)
   Genes: fadD-I or fadD-II

3. Fatty acid  CoA ligase  octadecanoate, EC 6.2.1.3
   ATP + CoA + Octadecanoate (n-C18:0) → AMP + Diphosphate + Stearoyl-CoA (n-C18:0CoA)  (cytosol)
   Genes: fadD-I or fadD-II

4. Fatty-acid--CoA ligase
   ATP + CoA + Vaccenic acid → AMP + Diphosphate + Vaccenyl coenzyme A  (cytosol)
   Genes: fadD-I or fadD-II

5. Fatty acid  CoA ligase  octadecenoate
   ATP + CoA + Octadecenoate (n-C18:1) → AMP + Octadecenoyl-CoA (n-C18:1CoA) + Diphosphate  (cytosol)
   Genes: fadD-I or fadD-II

6. Linoleic acid:CoA ligase (AMP-forming), EC 6.2.1.3
   ATP + CoA + Linoleic acid (all cis C18:2) n-6 → AMP + Linoleic coenzyme A + Diphosphate  (cytosol)
   Genes: fadD-I or fadD-II

7. Fatty-acid--CoA ligase (octanoate), EC 6.2.1.3
   ATP + CoA + Octanoate (n-C8:0) → AMP + Octanoyl-CoA (n-C8:0CoA) + Diphosphate  (cytosol)
   Genes: fadD-I or fadD-II

Genes: fadD-I, fadD-II